Pathway: C5-Branched dibasic acid metabolism - Corynebacterium pseudotuberculosis 316
KEGG pathway cpg00660
Organism: Corynebacterium pseudotuberculosis 316 (Prokaryotes > Bacteria > Actinomycetota > Corynebacterium)
The steps and any description are KEGG's general ones. This genome's genes are matched to them by orthology.
Class: Metabolism > Carbohydrate metabolism

[Isoleucine biosynthesis, pyruvate => 2-oxobutanoate (module M00535, partly present)]
1) Pyruvate => (R)-2-Methylmalate. Reaction R07399. No gene is listed for this step.
2) (R)-2-Methylmalate <=> 2-Methylmaleate. (R)-2-Methylmalate <=> 2-Methylmaleate + H2O (R03896, EC 4.2.1.35). Catalysed by 3-isopropylmalate/(R)-2-methylmalate dehydratase large subunit: leuC (CP316_04720); 3-isopropylmalate/(R)-2-methylmalate dehydratase small subunit: leuD (CP316_04725).
3) 2-Methylmaleate <=> D-erythro-3-Methylmalate. 2-Methylmaleate + H2O <=> D-erythro-3-Methylmalate (R03898, EC 4.2.1.35). Catalysed by 3-isopropylmalate/(R)-2-methylmalate dehydratase large subunit: leuC; 3-isopropylmalate/(R)-2-methylmalate dehydratase small subunit: leuD.
4) D-erythro-3-Methylmalate <=> 2-Oxobutanoate. 2-Oxobutanoate + CO2 + NADH + H+ <=> D-erythro-3-Methylmalate + NAD+ (R00994, EC 1.1.1.85). Catalysed by 3-isopropylmalate dehydrogenase: CP316_04645.

[Further reactions]
Pyruvate => (S)-2-Acetolactate. (S)-2-Acetolactate + CO2 <=> 2 Pyruvate (R00226, EC 2.2.1.6). Catalysed by acetolactate synthase I/II/III large subunit: CP316_04610; acetolactate synthase I/III small subunit: ilvN (CP316_04615).
(S)-2-Acetolactate => (R)-Acetoin. (S)-2-Acetolactate <=> (R)-Acetoin + CO2 (R02948, EC 4.1.1.5). Catalysed by acetolactate decarboxylase: budA (CP316_04095).
Itaconyl-CoA <=> Itaconate. Succinyl-CoA + Itaconate <=> Succinate + Itaconyl-CoA (R02407, EC 2.8.3.-). Catalysed by itaconate CoA-transferase: CP316_06005.
(3S)-Citramalyl-CoA <=> Itaconyl-CoA. (3S)-Citramalyl-CoA <=> Itaconyl-CoA + H2O (R02491, EC 4.2.1.56). Catalysed by itaconyl-CoA hydratase: CP316_06000.
(S)-2-Methylmalate <=> (3S)-Citramalyl-CoA. Succinyl-CoA + (S)-2-Methylmalate <=> Succinate + (3S)-Citramalyl-CoA (R03154, EC 2.8.3.22). Catalysed by itaconate CoA-transferase: CP316_06005.
